Path2Models BMID000000141561: Terpenoid backbone biosynthesis
Organism: Lactobacillus reuteri (strain ATCC 55730 / SD2112)
21 reactions and 24 genes.
The model assigns no subsystems; reactions are grouped by the KEGG pathway of their KEGG reaction, so a group may be only a fragment of its pathway. Arrows are two-way because the pipeline did not curate directions.

1. acetyl-CoA:acetoacetyl-CoA C-acetyltransferase (thioester-hydrolysing, carboxymethyl-forming), EC 2.3.3.10, 4.1.3.5
   H(+) + CoA + (3S)-3-hydroxy-3-methylglutaryl-CoA(5-) ⇌ acetoacetyl-CoA(4-) + H2O + acetyl-CoA(4-)  (intracellular)
   Genes: HMPREF0538_21931

2. Acetyl-CoA:acetyl-CoA C-acetyltransferase, EC 2.3.1.16, 2.3.1.9
   CoA + acetoacetyl-CoA(4-) ⇌ 2 acetyl-CoA(4-)  (intracellular)
   Genes: HMPREF0538_21197

3. 1-Deoxy-D-xylulose-5-phosphate pyruvate-lyase (carboxylating), EC 2.2.1.7
   H(+) + pyruvate + D-glyceraldehyde 3-phosphate ⇌ CO(2) + 1-deoxy-D-xylulose 5-phosphate(2-)  (intracellular)
   Genes: HMPREF0538_22230 or MetaCyc_GH1M_2340_MONOMER

4. ATP:(R)-5-diphosphomevalonate carboxy-lyase (adding ATP; isopentenyl-diphosphate-forming), EC 4.1.1.33
   H(+) + CO(2) + ADP + Isopentenyl diphosphate + phosphate ⇌ ATP + (R)-Mevalonate-5-diphosphate  (intracellular)
   Genes: HMPREF0538_22183 or MetaCyc_GH1M_2292_MONOMER

5. ATP:(R)-5-phosphomevalonate phosphotransferase, EC 2.7.4.2
   (R)-Mevalonate-5-diphosphate + ADP ⇌ H(+) + ATP + (R)-5-phosphonatomevalonate(3-)  (intracellular)
   Genes: HMPREF0538_22182 or MetaCyc_GH1M_2291_MONOMER

6. ATP:(R)-mevalonate 5-phosphotransferase, EC 2.7.1.36
   H(+) + (R)-5-phosphonatomevalonate(3-) + ADP ⇌ ATP + (R)-mevalonate  (intracellular)
   Genes: HMPREF0538_22184 or MetaCyc_GH1M_2293_MONOMER

7. (R)-Mevalonate:NAD+ oxidoreductase (CoA-acetylating), EC 1.1.1.88
   2 H(+) + 2 NADH(2-) + (3S)-3-hydroxy-3-methylglutaryl-CoA(5-) ⇌ CoA + (R)-mevalonate + 2 NAD(+)  (intracellular)
   Genes: HMPREF0538_21382 or MetaCyc_GH1M_1438_MONOMER

8. (R)-Mevalonate:NADP+ oxidoreductase (CoA acylating), EC 1.1.1.34
   2 H(+) + (3S)-3-hydroxy-3-methylglutaryl-CoA(5-) + 2 NADPH ⇌ CoA + (R)-mevalonate + 2 NADP(+)  (intracellular)
   Genes: HMPREF0538_21382 or MetaCyc_GH1M_1438_MONOMER

9. isopentenyl-diphosphate:NAD(P)+ oxidoreductase, EC 1.17.1.2
   H2O + NADP(+) + Isopentenyl diphosphate ⇌ H(+) + NADPH + 1-hydroxy-2-methyl-2-(E)-butenyl 4-diphosphate  (intracellular)

10. dimethyallyl diphosphate:NADP+ oxidoreductase, EC 1.17.1.2
   Dimethylallyl diphosphate + H2O + NADP(+) ⇌ H(+) + NADPH + 1-hydroxy-2-methyl-2-(E)-butenyl 4-diphosphate  (intracellular)

11. (E)-4-hydroxy-3-methylbut-2-en-1-yl-diphosphate:oxidized ferredoxin oxidoreductase (hydrating), EC 1.17.7.1
   H(+) + 2-C-methyl-D-erythritol 2,4-cyclic diphosphate(2-) + 2 reduced ferredoxin ⇌ 2 oxidized ferredoxin + H2O + 1-hydroxy-2-methyl-2-(E)-butenyl 4-diphosphate  (intracellular)

12. 1-Deoxy-D-xylulose-5-phosphate isomeroreductase, EC 1.1.1.267
   H(+) + NADPH + 1-deoxy-D-xylulose 5-phosphate(2-) ⇌ 2-C-methyl-D-erythritol 4-phosphate(2-) + NADP(+)  (intracellular)

13. CTP: 2-C-Methyl-D-erythritol 4-phosphate cytidylyltransferase, EC 2.7.7.60
   H(+) + diphosphate(3-) + 4-CDP-2-C-methyl-D-erythritol(2-) ⇌ H(+) + 2-C-methyl-D-erythritol 4-phosphate(2-) + CTP(3-)  (intracellular)
   Genes: HMPREF0538_20100 or MetaCyc_GH1M_110_MONOMER

14. ATP:4-(Cytidine 5'-diphospho)-2-C-methyl-D-erythritol 2-phosphotransferase, EC 2.7.1.148
   H(+) + 4-CDP-2-C-methyl-D-erythritol 2-phosphate + ADP ⇌ 4-CDP-2-C-methyl-D-erythritol(2-) + ATP  (intracellular)
   Genes: HMPREF0538_21392 or MetaCyc_GH1M_1448_MONOMER

15. Isopentenyl-diphosphate delta3-delta2-isomerase, EC 5.3.3.2
   Dimethylallyl diphosphate ⇌ Isopentenyl diphosphate  (intracellular)
   Genes: HMPREF0538_22181 or MetaCyc_GH1M_2290_MONOMER

16. GPPSYN-RXN, EC 2.5.1.1, 2.5.1.10, 2.5.1.29
   Dimethylallyl diphosphate + Isopentenyl diphosphate ⇌ Geranyl diphosphate + diphosphate(3-)  (intracellular)
   Genes: HMPREF0538_20186 or MetaCyc_GH1M_197_MONOMER

17. Geranyl-diphosphate:isopentenyl-diphosphate geranyltrans-transferase, EC 2.5.1.1, 2.5.1.10, 2.5.1.29
   Geranyl diphosphate + Isopentenyl diphosphate ⇌ diphosphate(3-) + Farnesyl diphosphate  (intracellular)
   Genes: HMPREF0538_20186 or MetaCyc_GH1M_151_MONOMER or MetaCyc_GH1M_197_MONOMER

18. (2E,6E)-farnesyl-diphosphate:isopentenyl-diphosphate cistransferase (adding 8 isopentenyl units), EC 2.5.1.31
   Farnesyl diphosphate + 8 Isopentenyl diphosphate ⇌ 8 diphosphate(3-) + Undecaprenyl diphosphate  (intracellular)
   Genes: HMPREF0538_21943 or MetaCyc_GH1M_2051_MONOMER

19. trans,trans-Farnesyl-diphosphate:isopentenyl-diphosphate farnesyltranstransferase, EC 2.5.1.29
   Farnesyl diphosphate + Isopentenyl diphosphate ⇌ diphosphate(3-) + Geranylgeranyl diphosphate  (intracellular)
   Genes: HMPREF0538_20186

20. (2E,6E)-farnesyl-diphosphate:isopentenyl-diphosphate farnesyltranstransferase (adding 4 isopentenyl units), EC 2.5.1.30
   Farnesyl diphosphate + 4 Isopentenyl diphosphate ⇌ 4 diphosphate(3-) + all-trans-Heptaprenyl diphosphate  (intracellular)
   Genes: HMPREF0538_20140

21. 2-Phospho-4-(cytidine 5'-diphospho)-2-C-methyl-D-erythritol CMP-lyase (cyclizing), EC 4.6.1.12
   4-CDP-2-C-methyl-D-erythritol 2-phosphate ⇌ 2-C-methyl-D-erythritol 2,4-cyclic diphosphate(2-) + CMP  (intracellular)
   Genes: MetaCyc_GH1M_110_MONOMER